# Sulfur relay system - Lysinibacillus sp. PLM2
KEGG pathway lyp04122
Organism: Lysinibacillus sp. PLM2 (Prokaryotes > Bacteria > Bacilli > Lysinibacillus)
Genes are placed on KEGG's reference pathway by orthology. The organism may not use every step.
Class: Genetic Information Processing > Folding, sorting and degradation

## Interactions and regulation (reference wiring, genes placed by orthology)
Key: -> activation, -| inhibition, => induced expression, =| repressed expression, --- binding, -+- dissociation, ..> indirect effect, -/- lost interaction, ... state change.
MTP04_25270 [iscS]/MTP04_27360 [iscS] -> MTP04_15710 [TST]
moaD --- moeB
moaD -> moaE
MTP04_25270 [iscS]/MTP04_27360 [iscS] -> moeB
MTP04_25270 [iscS]/MTP04_27360 [iscS] -> thiI

## Genes
MTP04_25270: cysteine desulfurase [K04487; EC 2.8.1.7]
MTP04_27360: aminotransferase V [K04487; EC 2.8.1.7]
MTP04_15710: thiosulfate sulfurtransferase [K01011; EC 2.8.1.1, 2.8.1.2]
mnmA (MTP04_25260): tRNA-specific 2-thiouridylase MnmA [K00566; EC 2.8.1.13]
moaE (MTP04_16710): molybdopterin converting factor, subunit 2 [K03635; EC 2.8.1.12]
moaA (MTP04_16660): cyclic pyranopterin monophosphate synthase [K03639; EC 4.1.99.22]
moaD (MTP04_16720): molybdopterin synthase sulfur carrier subunit [K03636]
moeB (MTP04_16690): thiamine/molybdopterin biosynthesis protein MoeB [K21029; EC 2.7.7.80]
moaC (MTP04_16740): cyclic pyranopterin monophosphate synthase accessory protein [K03637; EC 4.6.1.17]
moaB (MTP04_16730): molybdenum cofactor biosynthesis protein B [K03638; EC 2.7.7.75]
thiI (MTP04_27350): putative tRNA sulfurtransferase [K03151; EC 2.8.1.4]
